One subsystem of AGORA2 Bacillus cereus HuA2 4, a genome-scale metabolic model of Bacillus cereus HuA2 4, version 2.01: 38 reactions and 26 genes.

1. S-Adenosyl-L-methionine:Anhalonidine O-methyltransferase
   Anhalonidine + S-Adenosyl-L-methionine <-> S-Adenosyl-L-homocysteine + Anhalonine + H+  (cytosol)
   Genes: IG7_RS05330 or WP_002140846.1

2. S-adenosyl-L-methionine:aklanonate O-methyltransferase
   Aklanonic acid + S-Adenosyl-L-methionine <-> S-Adenosyl-L-homocysteine + Aklanonic acid methyl ester  (cytosol)
   Genes: WP_002140846.1 or IG7_RS05330

3. S-Adenosyl-L-methionine:zymosterol C-methyltransferase
   S-Adenosyl-L-methionine + zymosterol <-> S-Adenosyl-L-homocysteine + Fecosterol + H+  (cytosol)
   Genes: WP_002085878.1 or IG7_RS10325

4. S-Adenosyl-L-methionine: Cycloartenol Methyltransferase
   S-Adenosyl-L-methionine + Cycloartenol <-> 24-Methylenecycloartanol + S-Adenosyl-L-homocysteine + H+  (cytosol)
   Genes: IG7_RS10325 or WP_002085878.1

5. S-Adenosyl-L-methionine:D-cathine N-methyltransferase
   S-Adenosyl-L-methionine + Cathine <-> S-Adenosyl-L-homocysteine + H+ + (+)-Pseudoephedrine  (cytosol)
   Genes: WP_002140846.1 or IG7_RS05330

6. S-adenosyl-L-methionine:4-demethylpremithramycinone O-methyltransferase
   4-Demethylpremithramycinone + S-Adenosyl-L-methionine <-> S-Adenosyl-L-homocysteine + H+ + Premithramycinone  (cytosol)
   Genes: WP_002140846.1 or IG7_RS05330

7. S-adenosyl-L-methionine:demethylspheroidene O-methyltransferase
   S-Adenosyl-L-methionine + Hydroxyspirilloxanthin <-> S-Adenosyl-L-homocysteine + H+ + Spirilloxanthin  (cytosol)
   Genes: IG7_RS05330 or WP_002140846.1

8. S-adenosyl-L-methionine:demethylspheroidene O-methyltransferase
   3,4-Dehydrorhodopin + S-Adenosyl-L-methionine <-> S-Adenosyl-L-homocysteine + Anhydrorhodovibrin + H+  (cytosol)
   Genes: IG7_RS05330 or WP_002140846.1

9. S-adenosyl-L-methionine:demethylspheroidene O-methyltransferase
   S-Adenosyl-L-methionine + Demethylspheroidene <-> S-Adenosyl-L-homocysteine + H+ + Spheroidene  (cytosol)
   Genes: IG7_RS05330 or WP_002140846.1

10. S-adenosyl-L-methionine:demethylspheroidene O-methyltransferase
   3,4-Dihydrorhodovibrin + S-Adenosyl-L-methionine <-> S-Adenosyl-L-homocysteine + H+ + 3,4,3,4-Tetrahydrospirilloxanthin  (cytosol)
   Genes: WP_002140846.1 or IG7_RS05330

11. S-adenosyl-L-methionine:demethylspheroidene O-methyltransferase
   S-Adenosyl-L-methionine + Rhodopin <-> 3,4-Dihydroanhydrorhodovibrin + S-Adenosyl-L-homocysteine + H+  (cytosol)
   Genes: IG7_RS05330 or WP_002140846.1

12. S-Adenosyl-L-methionine: Floramultine O-methyltransferase
   S-Adenosyl-L-methionine + Floramultine <-> S-Adenosyl-L-homocysteine + H+ + Kreysigine  (cytosol)
   Genes: IG7_RS05330 or WP_002140846.1

13. S-Adenosyl-L-methionine: 2-Hexaprenyl-6-methoxy-1,4-benzoquinone methyltransferase
   2-Hexaprenyl-6-methoxy-1,4-benzoquinone + S-Adenosyl-L-methionine <-> 2-Hexaprenyl-3-methyl-6-methoxy-1,4-benzoquinone + S-Adenosyl-L-homocysteine + H+  (cytosol)
   Genes: WP_002140846.1 or IG7_RS05330

14. S-Adenosyl-L-methionine: 2-Hexaprenyl-6-hydroxyphenol methyltransferase
   2-Hexaprenyl-6-hydroxyphenol + S-Adenosyl-L-methionine <-> 2-Hexaprenyl-6-methoxyphenol + S-Adenosyl-L-homocysteine + H+  (cytosol)
   Genes: WP_002140846.1 or IG7_RS05330

15. S-Adenosyl-L-methionine:Isoandrocymbine O-methyltransferase
   S-Adenosyl-L-methionine + Isoandrocymbine <-> S-Adenosyl-L-homocysteine + H+ + O-Methylandrocymbine  (cytosol)
   Genes: IG7_RS05330 or WP_002140846.1

16. S-adenosyl-L-methionine:juvenile hormone III acid O-methyltransferase
   S-Adenosyl-L-methionine + Juvenile hormone III acid <-> S-Adenosyl-L-homocysteine + Juvenile hormone III  (cytosol)
   Genes: WP_002140846.1 or IG7_RS05330

17. S-adenosyl-L-methionine:2-methyl-6-phytyl-1,4-benzoquinol C3-methyltransferase
   2-Methyl-6-phytylquinol + S-Adenosyl-L-methionine <-> 2,3-Dimethyl-5-phytylquinol + S-Adenosyl-L-homocysteine + H+  (cytosol)
   Genes: WP_002140846.1 or IG7_RS05330

18. S-adenosyl-L-methionine:16-methoxy-2,3-dihydro-3-hydroxytabersonine N-methyltransferase
   16-Methoxy-2,3-dihydro-3-hydroxytabersonine + S-Adenosyl-L-methionine <-> S-Adenosyl-L-homocysteine + Deacetoxyvindoline + H+  (cytosol)
   Genes: WP_002126469.1 or IG7_RS06965

19. S-Adenosyl-L-methionine:norephedrine N-methyltransferase
   S-Adenosyl-L-methionine + Norephedrine <-> S-Adenosyl-L-homocysteine + Ephedrine + H+  (cytosol)
   Genes: IG7_RS05330 or WP_002140846.1

20. S-adenosyl-L-methionine:nogalonic-acid O-methyltransferase
   S-Adenosyl-L-methionine + Nogalonic acid <-> S-Adenosyl-L-homocysteine + Nogalonic acid methyl ester  (cytosol)
   Genes: IG7_RS05330 or WP_002140846.1

21. 2,7-dihydroxy-4-methoxyisoflavanone hydro-lyase
   2,7-Dihydroxy-4-methoxyisoflavanone <-> Formononetin + H2O  (cytosol)
   Genes: WP_002128926.1

22. Deoxylimonate A-ring-lactonohydrolase
   Deoxylimonate + H2O <-> Deoxylimononic acid D-ring-lactone + H+  (cytosol)
   Genes: IG7_RS22380 or IG7_RS08300

23. Gamma-Coniceine reductase
   gamma-Coniceine + NADPH <-> Coniine + NADP+  (cytosol)
   Genes: WP_002029484.1

24. hydroxycinnamoyl-CoA:anthocyanidin 3,5-diglucoside 5-O-glucoside-6-O-hydroxycinnamoyltransferase
   Caffeoyl-CoA + Pelargonidin 3,5-di-beta-D-glucoside <-> CoA + H+ + Pelargonidin 3-glucoside 5-caffeoylglucoside  (cytosol)
   Genes: IG7_RS26215

25. hydroxycinnamoyl-CoA:anthocyanidin 3,5-diglucoside 5-O-glucoside-6-O-hydroxycinnamoyltransferase
   Caffeoyl-CoA + Delphinidin 3,5-diglucoside <-> CoA + Delphinidin 3-glucoside 5-caffoyl-glucoside + H+  (cytosol)
   Genes: IG7_RS26215

26. hydroxycinnamoyl-CoA:anthocyanidin 3,5-diglucoside 5-O-glucoside-6-O-hydroxycinnamoyltransferase
   4-coumaroyl-CoA(4-) + Pelargonidin 3,5-di-beta-D-glucoside <-> Pelargonidin 3-O-beta-D-glucoside 5-O-(6-coumaroyl-beta-D-glucoside) + CoA  (cytosol)
   Genes: IG7_RS26215

27. hydroxycinnamoyl-CoA:anthocyanidin 3,5-diglucoside 5-O-glucoside-6-O-hydroxycinnamoyltransferase
   4-coumaroyl-CoA(4-) + Delphinidin 3,5-diglucoside <-> Delphinidin 3-O-beta-D-glucoside 5-O-(6-coumaroyl-beta-D-glucoside) + CoA  (cytosol)
   Genes: IG7_RS26215

28. hydroxycinnamoyl-CoA:anthocyanidin 3,5-diglucoside 5-O-glucoside-6-O-hydroxycinnamoyltransferase
   Caffeoyl-CoA + Cyanin <-> Cyanidin 3-glucoside 5-caffeoylglucoside + CoA + H+  (cytosol)
   Genes: IG7_RS26215

29. hydroxycinnamoyl-CoA:anthocyanidin 3,5-diglucoside 5-O-glucoside-6-O-hydroxycinnamoyltransferase
   4-coumaroyl-CoA(4-) + Cyanin <-> Cyanidin 3-O-beta-D-glucoside 5-O-(6-coumaroyl-beta-D-glucoside) + CoA  (cytosol)
   Genes: IG7_RS26215

30. 2-hydroxy-2,3-dihydrogenistein hydro-lyase (genistein-forming)
   2-Hydroxy-2,3-dihydrogenistein <-> Genistein + H2O  (cytosol)
   Genes: WP_002128926.1

31. Kievitone-hydrate hydro-lyase
   Kievitone hydrate <-> H2O + Kievitone  (cytosol)
   Genes: IG7_RS16460

32. 4-Methylumbelliferyl-acetate acylhydrolase
   4-Methylumbelliferyl acetate + H2O <-> Acetate + H+ + Hymecromone  (cytosol)
   Genes: WP_002144220.1 or WP_002143509.1

33. (R)-mandelate:NAD+ 2-oxidoreductase
   NAD+ + (R)-Mandelate <-> Benzoylformate + H+ + NADH  (cytosol)
   Genes: IG7_RS17400 or WP_002014577.1 or IG7_RS11175 or WP_002141744.1

34. (R)-(+)-Citronellal:NAD+ Oxidoreductase
   H2O + NAD+ + (R)-(+)-Citronellal <-> Citronellate + 2 H+ + NADH  (cytosol)
   Genes: WP_002141744.1 or IG7_RS11175 or WP_002014577.1 or IG7_RS17400

35. (S)-(-)-Citronellal:NAD+ Oxidoreductase
   H2O + NAD+ + (S)-3,7-Dimethyloct-6-enal <-> Citronellate + 2 H+ + NADH  (cytosol)
   Genes: IG7_RS11175 or WP_002141744.1 or WP_002014577.1 or IG7_RS17400

36. 2,7,4-trihydroxyisoflavanone hydro-lyase (daidzein-forming)
   2,7,4-Trihydroxyisoflavanone <-> Daidzein + H2O  (cytosol)
   Genes: WP_002128926.1

37. violaxanthin-neoxanthin isomerase (epoxide-opening)
   Violaxanthin <-> Neoxanthin  (cytosol)
   Genes: WP_002142954.1 or WP_002140939.1 or WP_002141184.1 or IG7_RS11430 or WP_002141416.1 or WP_002142816.1 or WP_002143627.1 or WP_033709337.1

38. violaxanthin-neoxanthin isomerase (epoxide-opening)
   9-cis-Neoxanthin <-> 9-cis-Violaxanthin  (cytosol)
   Genes: WP_002141184.1 or WP_002142954.1 or WP_002140939.1 or WP_002141416.1 or IG7_RS11430 or WP_002142816.1 or WP_002143627.1 or WP_033709337.1

Subsystem: Flavonoid, isoflavonoid, and polyphenol metabolism